AGORA2 Enterococcus faecalis B1505: genome-scale metabolic model of Enterococcus faecalis B1505 (version 2.01)
AGORA2 reconstructs the metabolism of human-associated microbes: drafts from KBase/ModelSEED refined with the DEMETER pipeline (Heinken et al. 2023, PMID 36658342).

The model has 1233 reactions, 1065 metabolites and 787 genes. Metabolites by compartment: cytosol 900, extracellular space 165.

Subsystems (reactions, genes):
- Exchange/demand reaction: 180, 127
- Transport, extracellular: 174, 181
- Glycerophospholipid metabolism: 155, 21
- Fatty acid synthesis: 109, 6
- Nucleotide interconversion: 71, 37
- Cell wall biosynthesis: 64, 29
- Glycolysis/gluconeogenesis: 30, 36
- Ubiquinone and other terpenoid-quinone biosynthesis: 24, 11
- Folate metabolism: 22, 17
- Pyrimidine synthesis: 22, 15
- Pentose phosphate pathway: 20, 16
- Peptide metabolism: 18, 2
- Pyruvate metabolism: 17, 23
- Pyrimidine catabolism: 16, 12
- Valine, leucine, and isoleucine metabolism: 14, 7
- Arginine and proline metabolism: 14, 18
- Purine catabolism: 12, 12
- Aminosugar metabolism: 12, 16
- Terpenoid backbone biosynthesis: 12, 6
- Vitamin B12 metabolism: 11, 1
- CoA synthesis: 11, 12
- Purine synthesis: 11, 12
- Methionine and cysteine metabolism: 11, 16
- Reactions with no subsystem: 11, 10
- Phenylalanine metabolism: 11, 14
- Fructose and mannose metabolism: 11, 9
- NAD metabolism: 11, 9
- Glycine, serine, alanine, and threonine metabolism: 10, 8
- Starch and sucrose metabolism: 10, 12
- Thiamine metabolism: 9, 10
- Galactose metabolism: 8, 13
- Lysine metabolism: 7, 6
- Pentose and glucuronate interconversions: 7, 9
- Heme synthesis: 7, 2
- Alanine and aspartate metabolism: 6, 7
- Glutamate metabolism: 6, 6
- Drug metabolism: 6, 7
- Vitamin B2 metabolism: 6, 7
- Tyrosine metabolism: 5, 6
- Squalene and cholesterol synthesis: 5, 5
- Propanoate metabolism: 4, 4
- Nucleotide salvage pathway: 4, 4
- Glutathione metabolism: 4, 4
- Citric acid cycle: 4, 6
- Cholesterol metabolism: 4, 5
- Urea cycle: 4, 1
- Fatty acid oxidation: 3, 5
- Butanoate metabolism: 3, 2
- Plant polysaccharide degradation: 3, 0
- Inositol phosphate metabolism: 3, 1
- Glyoxylate and dicarboxylate metabolism: 3, 2
- ROS detoxification: 3, 3
- Benzoate degradation: 2, 2
- Vitamin B6 metabolism: 2, 1
- Nucleotide sugar metabolism: 2, 3
- tRNA Charging: 2, 1
- Selenoamino acid metabolism: 2, 2
- Unassigned: 2, 5
- Aminobenzoate degradation: 1, 1
- Ascorbate and aldarate metabolism: 1, 1
- Beta-alanine metabolism: 1, 1
- Biotin metabolism: 1, 3
- Heparan sulfate degradation: 1, 3
- Tetrahydrobiopterin metabolism: 1, 1
- Miscellaneous: 1, 0
- Biosynthesis of siderophore group nonribosomal peptides: 1, 1
- Oxidative phosphorylation: 1, 1
- Lipoate metabolism: 1, 2
- Lipopolysaccharide biosynthesis: 1, 1
- Others: 1, 1
- Sulfur metabolism: 1, 2